EMBL GEMs Bacteroides uniformis ATCC 8492: Cofactor and Prosthetic Group Biosynthesis
Organism: Bacteroides uniformis ATCC 8492
95 reactions and 75 genes.
The model file names no subsystems; reactions are grouped by the subsystem or pathway that their identifiers have in BiGG, VMH, KEGG or MetaCyc, so a group may be only a fragment of its pathway.

1. 4-amino-4-deoxychorismate synthase, EC 2.6.1.85
   Chorismate + L-Glutamine -> 4-amino-4-deoxychorismate + L-Glutamate  (cytosol)
   Genes: QWU49_RS07720 [WP_005824166_1] or (QWU49_RS07720 [WP_005824166_1] and QWU49_RS15920 [WP_005827523_1])

2. 4-aminobenzoate synthase, EC 4.1.3.38
   4-amino-4-deoxychorismate -> 4-Aminobenzoate + H+ + Pyruvate  (cytosol)
   Genes: QWU49_RS07720 [WP_005824166_1] or mltG [WP_005827888_1]

3. Dihydropteroate synthase, EC 2.5.1.15
   4-Aminobenzoate + 6-hydroxymethyl-dihydropterin pyrophosphate -> Dihydropteroate + Diphosphate  (cytosol)
   Genes: folP [WP_005824910_1]

4. Dihydrofolate synthase, EC 6.3.2.17
   ATP + Dihydropteroate + L-Glutamate -> ADP + 7,8-Dihydrofolate + H+ + Phosphate  (cytosol)
   Genes: QWU49_RS16875 [WP_005831378_1]

5. Dihydrofolate reductase, EC 1.5.1.3
   7,8-Dihydrofolate + H+ + NADPH <-> NADP+ + 5,6,7,8-Tetrahydrofolate  (cytosol)
   Genes: QWU49_RS18805 [WP_005827102_1]

6. 1-deoxy-D-xylulose 5-phosphate synthase, EC 2.2.1.7
   Glyceraldehyde 3-phosphate + H+ + Pyruvate -> CO2 + 1-deoxy-D-xylulose 5-phosphate  (cytosol)
   Genes: WP_005823947.1

7. 1-deoxy-D-xylulose reductoisomerase, EC 1.1.1.267
   1-deoxy-D-xylulose 5-phosphate + H+ + NADPH -> 2-C-methyl-D-erythritol 4-phosphate + NADP+  (cytosol)
   Genes: QWU49_RS18565 [WP_005826984_1]

8. 2-C-methyl-D-erythritol 4-phosphate cytidylyltransferase, EC 2.7.7.60
   2-C-methyl-D-erythritol 4-phosphate + CTP + H+ -> 4-(cytidine 5'-diphospho)-2-C-methyl-D-erythritol + Diphosphate  (cytosol)
   Genes: QWU49_RS15765 [WP_005827593_1] or QWU49_RS00805 [WP_005829961_1]

9. 4-(cytidine 5'-diphospho)-2-C-methyl-D-erythritol kinase, EC 2.7.1.148
   4-(cytidine 5'-diphospho)-2-C-methyl-D-erythritol + ATP -> 2-phospho-4-(cytidine 5'-diphospho)-2-C-methyl-D-erythritol + ADP + H+  (cytosol)
   Genes: ispE [WP_005827724_1]

10. 2-C-methyl-D-erythritol 2,4-cyclodiphosphate synthase, EC 4.6.1.12
   2-phospho-4-(cytidine 5'-diphospho)-2-C-methyl-D-erythritol -> 2-C-methyl-D-erythritol 2,4-cyclodiphosphate + CMP  (cytosol)
   Genes: ispF [WP_005829658_1]

11. Pyridoxine 5'-phosphate synthase
   1-deoxy-D-xylulose 5-phosphate + NAD+ + O-Phospho-4-hydroxy-L-threonine -> CO2 + H+ + 2 H2O + NADH + Pyridoxine 5'-phosphate + Phosphate  (cytosol)
   Genes: pdxA [WP_005831943_1] or (QWU49_RS00830 [WP_005829949_1] and pdxA [WP_005831943_1])

12. Pyridoxine 5'-phosphate oxidase, EC 1.4.3.5
   O2 + Pyridoxine 5'-phosphate -> Hydrogen peroxide + Pyridoxal 5'-phosphate  (cytosol)
   Genes: pdxH [WP_005828057_1]

13. D-alanine transaminase
   D-Alanine + Pyridoxal 5'-phosphate -> Pyridoxamine 5'-phosphate + Pyruvate  (cytosol)
   Genes: glyA [WP_005829088_1]

14. Hypothetical enyme, EC 3.1.3.74
   H2O + Pyridoxamine 5'-phosphate -> Phosphate + Pyridoxamine  (cytosol)

15. Pyridoxamine kinase, EC 2.7.1.35
   ATP + Pyridoxamine -> ADP + H+ + Pyridoxamine 5'-phosphate  (cytosol)
   Genes: QWU49_RS10440 [WP_005826422_1]

16. Pyridoxamine 5'-phosphate oxidase, EC 1.4.3.5
   H2O + O2 + Pyridoxamine 5'-phosphate -> Hydrogen peroxide + Ammonium + Pyridoxal 5'-phosphate  (cytosol)
   Genes: pdxH [WP_005828057_1]

17. Alanine transaminase
   L-Alanine + Pyridoxal 5'-phosphate -> Pyridoxamine 5'-phosphate + Pyruvate  (cytosol)
   Genes: glyA [WP_005829088_1]

18. Pyridoxal 5-phosphate phosphatase, EC 3.1.3.74
   H2O + Pyridoxal 5'-phosphate -> Phosphate + Pyridoxal  (cytosol)
   Genes: QWU49_RS17720 [WP_005831746_1] or QWU49_RS08440 [WP_034525323_1]

19. Pyridoxal kinase, EC 2.7.1.35
   ATP + Pyridoxal -> ADP + H+ + Pyridoxal 5'-phosphate  (cytosol)
   Genes: QWU49_RS10440 [WP_005826422_1]

20. Pyridoxine 5-phosphate phosphatase, EC 3.1.3.74
   H2O + Pyridoxine 5'-phosphate -> Phosphate + Pyridoxine  (cytosol)
   Genes: QWU49_RS17720 [WP_005831746_1] or QWU49_RS08440 [WP_034525323_1]

21. Pyridoxine kinase, EC 2.7.1.35
   ATP + Pyridoxine -> ADP + H+ + Pyridoxine 5'-phosphate  (cytosol)
   Genes: QWU49_RS10440 [WP_005826422_1]

22. Thiazole phosphate synthesis
   ATP + L-Cysteine + 1-deoxy-D-xylulose 5-phosphate + L-Tyrosine -> 4-Methyl-5-(2-phosphoethyl)-thiazole + L-Alanine + AMP + CO2 + H+ + H2O + Diphosphate + 4-Hydroxy-benzyl alcohol  (cytosol)
   Genes: hydG [WP_034525452_1]

23. Thiamine-phosphate diphosphorylase, EC 2.5.1.3
   2-Methyl-4-amino-5-hydroxymethylpyrimidine diphosphate + 4-Methyl-5-(2-phosphoethyl)-thiazole + H+ -> Diphosphate + Thiamin monophosphate  (cytosol)
   Genes: thiD [WP_005825553_1] or QWU49_RS14915 [WP_009038436_1]

24. Thiamine-phosphate kinase, EC 2.7.4.16
   ATP + Thiamin monophosphate -> ADP + Thiamine diphosphate  (cytosol)
   Genes: thiL [WP_005828671_1]

25. 2-oxoglutarate decarboxylase, EC 4.1.1.71
   2-Oxoglutarate + H+ + Thiamine diphosphate -> CO2 + Succinate semialdehyde-thiamin diphosphate anion  (cytosol)
   Genes: QWU49_RS14100 [WP_005829203_1]

26. 2-succinyl-6-hydroxy-2,4-cyclohexadiene 1-carboxylate synthase
   Isochorismate + Succinate semialdehyde-thiamin diphosphate anion -> 2-Succinyl-6-hydroxy-2,4-cyclohexadiene-1-carboxylate + Pyruvate + Thiamine diphosphate  (cytosol)
   Genes: QWU49_RS14100 [WP_005829203_1]

27. O-succinylbenzoate-CoA synthase, EC 4.2.1.113
   2-Succinyl-6-hydroxy-2,4-cyclohexadiene-1-carboxylate -> H2O + O-Succinylbenzoate  (cytosol)

28. O-succinylbenzoate-CoA ligase, EC 6.2.1.26
   ATP + CoA + O-Succinylbenzoate -> AMP + Diphosphate + O-Succinylbenzoyl-CoA  (cytosol)

29. Naphthoate synthase, EC 4.1.3.36
   O-Succinylbenzoyl-CoA -> CoA + 1,4-Dihydroxy-2-naphthoate  (cytosol)

30. 1,4-dihydroxy-2-naphthoate octaprenyltransferase
   1,4-Dihydroxy-2-naphthoate + All-trans-Octaprenyl diphosphate -> 2-Demethylmenaquinone 8 + CO2 + H+ + Diphosphate  (cytosol)
   Genes: menA [WP_005827044_1]

31. 1,4-dihydroxy-2-naphthoate octaprenyltransferase, EC 2.5.1.74
   1,4-Dihydroxy-2-naphthoate + H+ + All-trans-Octaprenyl diphosphate -> 2-Demethylmenaquinol 8 + CO2 + Diphosphate  (cytosol)
   Genes: menA [WP_005827044_1] or QWU49_RS08445 [WP_034525322_1]

32. S-adenosylmethione:2-demthylmenaquinole methyltransferase (menaquinone 8), EC 2.1.1.163
   2-Demethylmenaquinol 8 + S-Adenosyl-L-methionine -> S-Adenosyl-L-homocysteine + H+ + Menaquinol 8  (cytosol)
   Genes: ubiE [WP_005823685_1]

33. O-Phospho-4-hydroxy-L-threonine:2-oxoglutarate aminotransferase, EC 2.6.1.52
   L-Glutamate + 2-Oxo-3-hydroxy-4-phosphobutanoate <-> 2-Oxoglutarate + O-Phospho-4-hydroxy-L-threonine  (cytosol)
   Genes: serC [WP_005828105_1]

34. 4-Hydroxy-L-threonine synthase, EC 4.2.3.1
   H2O + O-Phospho-4-hydroxy-L-threonine -> 4-Hydroxy-L-threonine + Phosphate  (cytosol)
   Genes: thrC [WP_005828500_1]

35. 4-Hydroxy-L-threonine kinase, EC 2.7.1
   4-Hydroxy-L-threonine + ATP -> ADP + H+ + O-Phospho-4-hydroxy-L-threonine  (cytosol)

36. 4-amino-2-methyl-5-phosphomethylpyrimidine synthetase
   5-amino-1-(5-phospho-D-ribosyl)imidazole + H2O -> 4-Amino-2-methyl-5-phosphomethylpyrimidine + 2 Formate + 4 H+  (cytosol)
   Genes: thiC [WP_005825547_1]

37. Phosphomethylpyrimidine kinase, EC 2.7.4.7
   4-Amino-2-methyl-5-phosphomethylpyrimidine + ATP -> 2-Methyl-4-amino-5-hydroxymethylpyrimidine diphosphate + ADP  (cytosol)
   Genes: thiD [WP_005825553_1] or QWU49_RS10440 [WP_005826422_1]

38. 4-amino-2-methyl-5-phosphomethylpyrimidine synthetase
   5-amino-1-(5-phospho-D-ribosyl)imidazole + H2O + NAD+ -> 4-Amino-2-methyl-5-phosphomethylpyrimidine + 2 Formate + 3 H+ + NADH  (cytosol)
   Genes: thiC [WP_005825547_1]

39. Aspartate 1-decarboxylase, EC 4.1.1.15
   L-Aspartate + H+ -> Beta-Alanine + CO2  (cytosol)
   Genes: panD [WP_005823568_1]

40. Pantothenate synthase, EC 6.3.2.1
   Beta-Alanine + ATP + (R)-Pantoate -> AMP + H+ + (R)-Pantothenate + Diphosphate  (cytosol)
   Genes: panC [WP_005823570_1]

41. Pantothenate kinase, EC 2.7.1.33
   ATP + (R)-Pantothenate -> D-4'-Phosphopantothenate + ADP + H+  (cytosol)
   Genes: udk [WP_005831829_1] or QWU49_RS18200 [WP_005831955_1] or coaW [WP_005832001_1]

42. L-aspartate oxidase
   L-Aspartate + Ubiquinone-8 -> H+ + Iminoaspartate + Ubiquinol-8  (cytosol)
   Genes: nadB [WP_005825234_1]

43. Quinolinate synthase, EC 2.5.1.72
   Dihydroxyacetone phosphate + Iminoaspartate -> 2 H2O + Phosphate + Quinolinate  (cytosol)
   Genes: nadA [WP_005825202_1]

44. Nicotinate-nucleotide diphosphorylase (carboxylating), EC 2.4.2.19
   2 H+ + 5-Phospho-alpha-D-ribose 1-diphosphate + Quinolinate -> CO2 + Nicotinate D-ribonucleotide + Diphosphate  (cytosol)
   Genes: nadC [WP_005831220_1]

45. L-aspartate oxidase
   L-Aspartate + Menaquinone 8 -> H+ + Iminoaspartate + Menaquinol 8  (cytosol)
   Genes: nadB [WP_005825234_1]

46. L-aspartate oxidase, EC 1.5.99
   L-Aspartate + Fumarate -> H+ + Iminoaspartate + Succinate  (cytosol)
   Genes: nadB [WP_005825234_1]

47. L-aspartate oxidase, EC 1.4.3.16
   L-Aspartate + O2 -> H+ + Hydrogen peroxide + Iminoaspartate  (cytosol)
   Genes: nadB [WP_005825234_1]

48. Biotin synthase (ala-L producing)
   L-Cysteine + Dethiobiotin -> L-Alanine + Biotin + 2 H+  (cytosol)

49. Biotin synthase, EC 2.8.1.6
   Dethiobiotin + 2 Sulfur <-> Biotin + Hydrogen sulfide  (cytosol)
   Genes: hydE [WP_005825345_1]

50. 3,4-Dihydroxy-2-butanone-4-phosphate synthase, EC 4.1.99.12
   D-Ribulose 5-phosphate -> 3,4-dihydroxy-2-butanone 4-phosphate + Formate + H+  (cytosol)
   Genes: QWU49_RS01910 [WP_005824728_1] or ribB [WP_005830259_1]

51. Riboflavin synthase, EC 2.5.1.78
   4-(1-D-Ribitylamino)-5-aminouracil + 3,4-dihydroxy-2-butanone 4-phosphate -> 6,7-Dimethyl-8-(1-D-ribityl)lumazine + 2 H2O + Phosphate  (cytosol)
   Genes: ribH [WP_005823623_1] or (ribH [WP_005823623_1] and QWU49_RS16700 [WP_005831295_1])

52. Riboflavin synthase, EC 2.5.1.9
   2 6,7-Dimethyl-8-(1-D-ribityl)lumazine -> 4-(1-D-Ribitylamino)-5-aminouracil + Riboflavin  (cytosol)
   Genes: ribH [WP_005823623_1] or (ribH [WP_005823623_1] and QWU49_RS16700 [WP_005831295_1])

53. Riboflavin kinase, EC 2.7.1.26
   ATP + Riboflavin -> ADP + FMN + H+  (cytosol)
   Genes: QWU49_RS03350 [WP_005830540_1]

54. FMN adenylyltransferase, EC 2.7.7.2
   ATP + FMN + H+ -> FAD + Diphosphate  (cytosol)
   Genes: QWU49_RS03350 [WP_005830540_1]

55. FMN reductase, EC 1.5.1.42
   FMN + H+ + NADH -> Reduced FMN + NAD+  (cytosol)
   Genes: QWU49_RS18890 [WP_005827141_1]

56. 1-hydroxy-2-methyl-2-(E)-butenyl 4-diphosphate reductase (dmpp), EC 1.17.1.2
   H+ + 1-hydroxy-2-methyl-2-(E)-butenyl 4-diphosphate + NADH -> Dimethylallyl diphosphate + H2O + NAD+  (cytosol)
   Genes: QWU49_RS18875 [WP_005827134_1] or rpsA [WP_005831997_1]

57. Dimethylallyltranstransferase, EC 2.5.1.1
   Dimethylallyl diphosphate + Isopentenyl diphosphate -> Geranyl diphosphate + Diphosphate  (cytosol)
   Genes: QWU49_RS05120 [WP_005826176_1] or QWU49_RS18860 [WP_034525526_1]

58. Geranyltranstransferase, EC 2.5.1.10
   Geranyl diphosphate + Isopentenyl diphosphate -> Farnesyl diphosphate + Diphosphate  (cytosol)
   Genes: QWU49_RS05120 [WP_005826176_1] or QWU49_RS18860 [WP_034525526_1]

59. Octaprenyl pyrophosphate synthase, EC 2.5.1.90
   Farnesyl diphosphate + 5 Isopentenyl diphosphate -> All-trans-Octaprenyl diphosphate + 5 Diphosphate  (cytosol)
   Genes: QWU49_RS05120 [WP_005826176_1]

60. Undecaprenyl diphosphate synthase, EC 2.5.1, 2.5.1.31, 2.5.1.
   Farnesyl diphosphate + 8 Isopentenyl diphosphate -> 8 Diphosphate + Undecaprenyl diphosphate  (cytosol)
   Genes: QWU49_RS02365 [WP_005834753_1]

61. Isopentenyl-diphosphate D-isomerase, EC 5.3.3.2
   Isopentenyl diphosphate <-> Dimethylallyl diphosphate  (cytosol)
   Genes: QWU49_RS00600 [WP_005830075_1]

62. Erythrose 4-phosphate dehydrogenase, EC 1.2.1.72
   D-Erythrose 4-phosphate + H2O + NAD+ <-> 4-Phospho-D-erythronate + 2 H+ + NADH  (cytosol)
   Genes: gap [WP_005835458_1]

63. Erythronate 4-phosphate (4per) dehydrogenase, EC 1.1.1.290
   4-Phospho-D-erythronate + NAD+ <-> H+ + NADH + 2-Oxo-3-hydroxy-4-phosphobutanoate  (cytosol)
   Genes: pdxB [WP_005825977_1]

64. GDP diphosphokinase, EC 2.7.6.5
   ATP + GDP -> AMP + H+ + Guanosine 3',5'-bis(diphosphate)  (cytosol)
   Genes: QWU49_RS07920 [WP_005824059_1]

65. Guanosine-3',5'-bis(diphosphate) 3'-diphosphatase, EC 3.1.7.2
   H2O + Guanosine 3',5'-bis(diphosphate) -> GDP + Diphosphate  (cytosol)
   Genes: QWU49_RS07920 [WP_005824059_1] or mazG [WP_034526155_1]

66. Glutathione oxidoreductase, EC 1.8.1.7
   Oxidized glutathione + H+ + NADPH <-> 2 Reduced glutathione + NADP+  (cytosol)
   Genes: QWU49_RS13555 [WP_005829411_1]

67. Formaldehyde glutathione ligase (spontaneous), EC 4.4.1.22
   Formaldehyde + Reduced glutathione <-> Hydroxymethylglutathione  (cytosol)
   Genes: none (spontaneous)

68. Formaldehyde dehydrogenase, EC 1.1.1, 1.1.1.284
   Hydroxymethylglutathione + NAD+ <-> S-Formylglutathione + H+ + NADH  (cytosol)

69. S-Formylglutathione hydralase, EC 3.1.2.12
   S-Formylglutathione + H2O -> Formate + Reduced glutathione + H+  (cytosol)
   Genes: QWU49_RS10665 [WP_005826503_1]

70. GTP cyclohydrolase I, EC 3.5.4.16
   GTP + H2O -> 2-Amino-4-hydroxy-6-(erythro-1,2,3-trihydroxypropyl)dihydropteridine triphosphate + Formate + H+  (cytosol)
   Genes: folE [WP_005829983_1] or queF [WP_005831502_1]

71. Dihydroneopterin triphosphate pyrophosphatase, EC 3.6.1.67
   2-Amino-4-hydroxy-6-(erythro-1,2,3-trihydroxypropyl)dihydropteridine triphosphate + H2O -> Dihydroneopterin monophosphate + H+ + Diphosphate  (cytosol)
   Genes: recQ [WP_005826201_1]

72. Dihydroneopterin monophosphate dephosphorylase, EC 3.6.1.-
   Dihydroneopterin monophosphate + H2O -> Dihydroneopterin + Phosphate  (cytosol)
   Genes: recQ [WP_005826201_1]

73. Dihydroneopterin aldolase reversible, EC 4.1.2.25
   Dihydroneopterin <-> 6-hydroxymethyl dihydropterin + Glycolaldehyde  (cytosol)
   Genes: fsa [WP_005826385_1] or folB [WP_005830212_1]

74. 6-hydroxymethyl-dihydropterin pyrophosphokinase, EC 2.7.6.3
   6-hydroxymethyl dihydropterin + ATP -> 6-hydroxymethyl-dihydropterin pyrophosphate + AMP + H+  (cytosol)
   Genes: folK [WP_005825297_1]

75. GTP cyclohydrolase II (25drapp), EC 3.5.4.25
   GTP + 3 H2O -> 2,5-Diamino-6-(ribosylamino)-4-(3H)-pyrimidinone 5'-phosphate + Formate + 2 H+ + Diphosphate  (cytosol)
   Genes: QWU49_RS01910 [WP_005824728_1]

76. Diaminohydroxyphosphoribosylaminopryrimidine deaminase (25drapp), EC 3.5.4.26
   2,5-Diamino-6-(ribosylamino)-4-(3H)-pyrimidinone 5'-phosphate + H+ + H2O -> 5-Amino-6-(5'-phosphoribosylamino)uracil + Ammonium  (cytosol)
   Genes: ribD [WP_005825145_1]

77. 5-amino-6-(5-phosphoribosylamino)uracil reductase, EC 1.1.1.193
   5-Amino-6-(5'-phosphoribosylamino)uracil + H+ + NADPH -> 5-Amino-6-(5'-phosphoribitylamino)uracil + NADP+  (cytosol)
   Genes: ribD [WP_005825145_1]

78. Pyrimidine phosphatase, EC 3.1.3.-
   5-Amino-6-(5'-phosphoribitylamino)uracil + H2O -> 4-(1-D-Ribitylamino)-5-aminouracil + Phosphate  (cytosol)

79. GTP diphosphokinase, EC 2.7.6.5
   ATP + GTP -> AMP + Guanosine 3'-diphosphate 5'-triphosphate + H+  (cytosol)
   Genes: QWU49_RS07920 [WP_005824059_1]

80. Guanosine 3'-diphosphate 5'-triphosphate 3'-diphosphatase, EC 3.1.7.2
   Guanosine 3'-diphosphate 5'-triphosphate + H2O -> GTP + Diphosphate  (cytosol)
   Genes: QWU49_RS07920 [WP_005824059_1] or mazG [WP_034526155_1]

81. Hydroxymethylpyrimidine kinase (ATP), EC 2.7.1.49
   4-Amino-5-hydroxymethyl-2-methylpyrimidine + ATP -> 4-Amino-2-methyl-5-phosphomethylpyrimidine + ADP + H+  (cytosol)
   Genes: thiD [WP_005825553_1] or QWU49_RS10440 [WP_005826422_1]

82. Isochorismate synthase, EC 5.4.4.2
   Chorismate <-> Isochorismate  (cytosol)

83. 1-hydroxy-2-methyl-2-(E)-butenyl 4-diphosphate reductase (ipdp), EC 1.17.1.2
   H+ + 1-hydroxy-2-methyl-2-(E)-butenyl 4-diphosphate + NADH -> H2O + Isopentenyl diphosphate + NAD+  (cytosol)
   Genes: QWU49_RS18875 [WP_005827134_1] or rpsA [WP_005831997_1]

84. 3-methyl-2-oxobutanoate hydroxymethyltransferase, EC 2.1.2.11
   3-Methyl-2-oxobutanoate + H2O + 5,10-Methylenetetrahydrofolate -> 2-Dehydropantoate + 5,6,7,8-Tetrahydrofolate  (cytosol)
   Genes: panB [WP_034523185_1]

85. 2-dehydropantoate 2-reductase, EC 1.1.1.169
   2-Dehydropantoate + H+ + NADPH -> NADP+ + (R)-Pantoate  (cytosol)
   Genes: QWU49_RS05085 [WP_005824862_1]

86. NAD diphosphatase, EC 3.6.1.9
   H2O + NAD+ -> AMP + 2 H+ + NMN  (cytosol)
   Genes: ligA [WP_005827771_1] or nudC [WP_016274387_1]

87. Nicotinamide-nucleotide adenylyltransferase, EC 2.7.7.18
   ATP + H+ + NMN -> NAD+ + Diphosphate  (cytosol)
   Genes: nadD [WP_005826971_1]

88. NAD kinase, EC 2.7.1.23
   ATP + NAD+ -> ADP + H+ + NADP+  (cytosol)
   Genes: QWU49_RS00835 [WP_005829945_1]

89. NAD synthase (nh3), EC 6.3.1.5
   ATP + Deamino-NAD+ + Ammonium -> AMP + H+ + NAD+ + Diphosphate  (cytosol)
   Genes: QWU49_RS11400 [WP_005826617_1]

90. Nicotinamidase, EC 3.5.1.19
   H2O + Nicotinamide -> Nicotinate + Ammonium  (cytosol)

91. Phosphopantothenoylcysteine decarboxylase, EC 4.1.1.36
   N-((R)-4-Phosphopantothenoyl)-L-cysteine + H+ -> CO2 + Pantetheine 4'-phosphate  (cytosol)
   Genes: coaBC [WP_005831384_1]

92. Pantetheine-phosphate adenylyltransferase, EC 2.7.7.3
   ATP + H+ + Pantetheine 4'-phosphate -> Dephospho-CoA + Diphosphate  (cytosol)
   Genes: coaD [WP_005830918_1]

93. Dephospho-CoA kinase, EC 2.7.1.24
   ATP + Dephospho-CoA -> ADP + CoA + H+  (cytosol)
   Genes: coaE [WP_005831790_1]

94. Iron-sulfur cluster damage (peroxide, spontaneous)
   2 [4Fe-4S] iron-sulfur cluster + 2 H+ + Hydrogen peroxide -> 2 [3Fe-4S] damaged iron-sulfur cluster + 2 Fe3+ + 2 H2O  (cytosol)
   Genes: none (spontaneous)

95. Iron-sulfur cluster repair
   [3Fe-4S] damaged iron-sulfur cluster + Fe2+ -> [4Fe-4S] iron-sulfur cluster  (cytosol)
   Genes: ric [WP_005824443_1]

Genes: thrC, QWU49_RS07720, mltG, QWU49_RS15920, glyA, ubiE, thiC, ribD, panD, nadB, hydE, ispE, QWU49_RS01910, ribB, QWU49_RS18805, QWU49_RS16875, menA, QWU49_RS08445, fsa, folB, folP, QWU49_RS05120, QWU49_RS18860, QWU49_RS18875, rpsA, recQ, coaE, QWU49_RS05085, QWU49_RS18565, WP_005823947.1, gap, ric, QWU49_RS03350, QWU49_RS18890, QWU49_RS07920, mazG, QWU49_RS13555, folE, queF, thiD, QWU49_RS10440, folK, QWU49_RS00600, ispF, QWU49_RS15765, QWU49_RS00805, panB, ligA, nudC, QWU49_RS00835, QWU49_RS11400, nadD, nadC, serC, QWU49_RS14100, panC, pdxH, pdxA, QWU49_RS00830, QWU49_RS17720, QWU49_RS08440, pdxB, udk, QWU49_RS18200, coaW, coaBC, coaD, nadA, ribH, QWU49_RS16700, QWU49_RS10665, hydG, thiL, QWU49_RS14915, QWU49_RS02365